UMP biosynthesis I in an organism or community that the file does not name
Subsystem of CFT073 (PaulineGHG/aucomana), a genome-scale metabolic model of an organism or community that the file does not name. It holds 5 reactions and 9 genes.

reaction | equation | compartment | EC | gene rule | PMID
CARBPSYN-RXN: Carbamoyl-phosphate synthase | 2 ATP + hydrogencarbonate + L-glutamine + H2O → L-glutamate + carbamoyl phosphate + 2 ADP + phosphate + 2 H+ | cytosol | - | (c0040) or (c0041) | -
ASPCARBTRANS-RXN: Aspartate carbamoyltransferase | L-aspartate + carbamoyl phosphate ⇌ H+ + phosphate + N-carbamoyl-L-aspartate | cytosol | - | (c5345) or (c0041) or (c5344) or (c3448) | -
DIHYDROOROT-RXN: Dihydroorotase | (S)-dihydroorotate + H2O ⇌ H+ + N-carbamoyl-L-aspartate | cytosol | - | c1329 | -
OROPRIBTRANS-RXN: Orotate phosphoribosyltransferase | orotidine 5'-phosphate + diphosphate ⇌ 5-phospho-α-D-ribose 1-diphosphate + orotate | cytosol | - | c4466 | -
OROTPDECARB-RXN: Orotidine 5'-phosphate decarboxylase | H+ + orotidine 5'-phosphate → CO2 + UMP | cytosol | - | (c1750) or (c5285) | -